One subsystem of Athaliana_plastid_Thylakoid_Reconstruction_ComplexFix_070224 (samseaver/RNASeq_Enzyme_Abundance), a genome-scale metabolic model of Arabidopsis thaliana: 3 reactions and 5 genes.
The model file names no subsystems; reactions are grouped by the subsystem or pathway that their identifiers have in BiGG, VMH, KEGG or MetaCyc, so a group may be only a fragment of its pathway.

1. (Z)-hexadec-11-enoyl-[acyl-carrier protein]:malonyl-[acyl-carrier protein] C-acyltransferase (decarboxylating), EC 2.3.1.179
   O-(S-9Z-hexadecenoylpantetheine-4'-phosphoryl)-L-serine residue + Malonyl-acyl-carrierprotein- <=> 3-oxo-cis-vaccenoyl-ACPs + CO2 + ACP  (d0)
   Genes: KASI

2. RXN-9555, EC 3.1.2.14
   Cis-vaccenoyl-ACPs + H2O <=> (11Z)-octadec-11-enoate + H+ + ACP  (d0)
   Genes: FATB or FaTA or AT4G13050

3. 1.3.1.9-RXN
   NAD + Cis-vaccenoyl-ACPs <=> NADH + H+ + a ( 2-trans-11-cis)-octadeca-2,11-dienoyl-[acyl-carrier protein]  (d0)
   Genes: MOD1

Subsystem: cis-vaccenate biosynthesis